Path2Models BMID000000141605: Sulfur metabolism
Organism: Fervidobacterium nodosum (strain ATCC 35602 / DSM 5306 / Rt17-B1)
2 reactions and 4 genes.
The model assigns no subsystems; reactions are grouped by the KEGG pathway of their KEGG reaction, so a group may be only a fragment of its pathway. Arrows are two-way because the pipeline did not curate directions.

1. O3-acetyl-L-serine:hydrogen-sulfide 2-amino-2-carboxyethyltransferase (MNXR30965_i), EC 2.5.1.47, 2.5.1.49, 2.5.1.65, 4.2.99.8
   acetate + L-cysteine zwitterion ⇌ O-acetyl-L-serine zwitterion + hydrogen sulfide  (intracellular)
   Genes: Fnod_0464 or MetaCyc_GC5M_472_MONOMER

2. acetyl-CoA:L-serine O-acetyltransferase (MNXR4808_i), EC 2.3.1.30
   CoA + O-acetyl-L-serine zwitterion ⇌ acetyl-CoA(4-) + L-serine  (intracellular)
   Genes: Fnod_0465 or MetaCyc_GC5M_473_MONOMER